One subsystem of AGORA2 Helicobacter pylori Hp P 13, a genome-scale metabolic model of Helicobacter pylori Hp P 13, version 2.01: 5 reactions and 8 genes.
Reactions are grouped by the subsystem they have in other AGORA2 strains.

1. Arginase, EC 3.5.3.1
   L-arginine + H2O -> Ornithine + Urea  (cytoplasm)
   Genes: DV49_RS10845 or WP_000604449.1

2. Glycine Amidinotransferase, Cytosolic, EC 2.1.4.1
   L-arginine + Glycine <-> guanidinoacetic acid + Ornithine  (cytoplasm)
   Genes: DV49_RS10625 or WP_001155114.1

3. Ornithine Decarboxylase, EC 4.1.1.17
   H+ + Ornithine -> CO2 + Putrescine  (cytoplasm)
   Genes: WP_000483642.1 or DV49_RS04905

4. Spermidine Synthase, EC 2.5.1.16
   S-Adenosylmethioninamine + Putrescine -> 5-Methylthioadenosine + H+ + Spermidine  (cytoplasm)
   Genes: WP_000265086.1 or DV49_RS08045

5. L-Glutamate 5-Semialdehyde Dehydratase (Spontaneous)
   L-Glutamate 5-semialdehyde -> 1-Pyrroline-5-carboxylate + H2O + H+  (cytoplasm)

Subsystem: Urea cycle